Purine metabolism in an organism or community that the file does not name
Subsystem of SRR9274942.asm1 (Gibbons-Lab/2021_microbiome_course_data), a genome-scale metabolic model of an organism or community that the file does not name. It holds 12 reactions and 8 genes.
The model file names no subsystems; reactions are grouped by the subsystem or pathway that their identifiers have in BiGG, VMH, KEGG or MetaCyc, so a group may be only a fragment of its pathway.

reaction | equation | compartment | EC | gene rule | PMID
DGTP:pyruvate 2-O-phosphotransferase, cytosol | DGDP + H+ + Phosphoenolpyruvate => DGTP + Pyruvate | cytosol | 2.7.1.40 | k141_37_259 | -
ANTDR | ATP + Reduced FMN => DATP + FMN C17H19N4O9P + H2O | cytosol | - | k141_33_21 | -
AP3S | ADP + ATP + 4 H+ => P1,P3-Bis(5-adenosyl) triphosphate + Diphosphate | cytosol | - | k141_37_576 | -
TPHAP | H2O + P1,P3-Bis(5-adenosyl) triphosphate => ADP + AMP + 5 H+ | cytosol | - | - | -
ATAH_1 | Allantoate + H2O <=> (-)-Ureidoglycolate + Urea | cytosol | - | - | -
Deoxyguanosine kinase | ATP + Deoxyguanosine => ADP + DGMP + H+ | cytosol | 2.7.1.113, 2.7.1.145, 2.7.1.74 | k141_37_420 | -
GDPDPKE | ATP + GTP + 6 H+ => AMP + PppGpp | cytosol | - | k141_27_168 or k141_27_197 | -
GDTPR | H2O + PppGpp => 8 H+ + Phosphate + Guanosine 3',5'-bis(diphosphate) | cytosol | - | k141_27_197 or k141_37_290 | -
PPGPPDPE | H2O + PppGpp => GTP + 7 H+ + Diphosphate | cytosol | - | k141_27_168 | -
Ribosylpyrimidine nucleosidase | Guanosine + H2O => Guanine + D-Ribose | cytosol | 3.2.2.1, 3.2.2.8 | k141_27_355 | -
RNTR2_2 | Reduced FMN + GTP => DGTP + FMN C17H19N4O9P + H2O | cytosol | - | k141_33_21 | -
DATP:pyruvate O2-phosphotransferase Purine metabolism EC:2.7.1.40 | DADP + H+ + Phosphoenolpyruvate => DATP + Pyruvate | cytosol | 2.7.1.40 | k141_37_259 | -

Genes: k141_37_259, k141_33_21, k141_37_576, k141_37_420, k141_27_168, k141_27_197, k141_37_290, k141_27_355